SRR9222033.asm1 (Gibbons-Lab/2021_microbiome_course_data): Xenobiotic tolerance
Organism: an organism or community that the file does not name
11 reactions and 3 genes.
The model file names no subsystems; reactions are grouped by the subsystem or pathway that their identifiers have in BiGG, VMH, KEGG or MetaCyc, so a group may be only a fragment of its pathway.

- H+ + 2 Nicotinamide adenine dinucleotide phosphate - reduced + 2 4 6 Trinitrotoluene → 4 Hydroxylamino 2 6 dinitrotoluene + H2O + 2 Nicotinamide adenine dinucleotide phosphate in the cytosol. TNT nitroreductase 4 Hydroxylamino 2 6 dinitrotoluene, encoded by k141_73_5.
- 4 Hydroxylamino 2 6 dinitrotoluene + 2 4 6 trinitrotoluene Meisenheimer dihydride complex → N N bis 3 5 dinitrotolyl amine + H2O + Nitrite in the cytosol. 2 4 6 dinitrotoluene meisenheimer dihydrideTNT derived hydroxylamines condensation, spontaneous (no gene).
- N N bis 3 5 dinitrotolyl amine [cytosol] + H+ [periplasm] → N N bis 3 5 dinitrotolyl amine [extracellular space] + H+ [cytosol]. N N bis 3 5 dinitrotolyl  amine extrusion pump, encoded by k141_75_122 and k141_75_123.
- H+ + 2 Nicotinamide adenine dinucleotide - reduced + 2 4 6 Trinitrotoluene → 4 Hydroxylamino 2 6 dinitrotoluene + H2O + 2 Nicotinamide adenine dinucleotide in the cytosol. TNT nitroreductase 4 Hydroxylamino 2 6 dinitrotoluene, encoded by k141_73_5.
- H+ + 2 Nicotinamide adenine dinucleotide phosphate - reduced + 2 4 6 Trinitrotoluene → 2 Hydroxylamino 4 6 dinitrotoluene + H2O + 2 Nicotinamide adenine dinucleotide phosphate in the cytosol. TNT nitroreductase 2 Hydroxylamino 4 6 dinitrotoluene, encoded by k141_73_5.
- 2 Hydroxylamino 4 6 dinitrotoluene + 2 4 6 trinitrotoluene Meisenheimer dihydride complex → N 2 methyl 3 5 dinitrophenyl 4 methyl 3 5 dinitroaniline + H2O + Nitrite in the cytosol. 2 4 6 dinitrotoluene meisenheimer dihydrideTNT derived hydroxylamines condensation, spontaneous (no gene).
- N 2 methyl 3 5 dinitrophenyl 4 methyl 3 5 dinitroaniline [cytosol] + H+ [periplasm] → N 2 methyl 3 5 dinitrophenyl 4 methyl 3 5 dinitroaniline [extracellular space] + H+ [cytosol]. N  2 methyl 3 5 dinitrophenyl  4 methyl 3 5 dinitroaniline extrusion pump, encoded by k141_75_122 and k141_75_123.
- H+ + 2 Nicotinamide adenine dinucleotide - reduced + 2 4 6 Trinitrotoluene → 2 Hydroxylamino 4 6 dinitrotoluene + H2O + 2 Nicotinamide adenine dinucleotide in the cytosol. TNT nitroreductase 2 Hydroxylamino 4 6 dinitrotoluene, encoded by k141_73_5.
- H+ + Nicotinamide adenine dinucleotide phosphate - reduced + 2 2 4 6 Trinitrotoluene → Nicotinamide adenine dinucleotide phosphate + 2 2 4 6 Trinitrotoluene Meisenheimer monohydride complex in the cytosol. TNT nitroreductase Meisenheimer monohydride complex forming, encoded by k141_73_5.
- H+ + Nicotinamide adenine dinucleotide phosphate - reduced + 2 2 4 6 Trinitrotoluene Meisenheimer monohydride complex → Nicotinamide adenine dinucleotide phosphate + 2 2 4 6 trinitrotoluene Meisenheimer dihydride complex in the cytosol. TNT nitroreductase Meisenheimer dihydride complex forming, encoded by k141_73_5.
- H+ [periplasm] + 2 4 6 Trinitrotoluene [cytosol] → H+ [cytosol] + 2 4 6 Trinitrotoluene [extracellular space]. 2 4 6 trinitrotoluene extrusion pump, encoded by k141_75_122 and k141_75_123.

Genes: k141_75_122, k141_75_123, k141_73_5